Exchange and demand reactions in an organism or community that the file does not name
Subsystem of SRR9205836.asm1 (Gibbons-Lab/2021_microbiome_course_data), a genome-scale metabolic model of an organism or community that the file does not name. It holds 216 reactions.

Boundary reactions, cytosol, leaves the system: P-Cresol; 4-Hydroxy-benzyl alcohol; S-Adenosyl-4-methylthio-2-oxobutanoate; Lipoate (protein bound); Siroheme.
Boundary reactions, extracellular space, both ways: 1,4-alpha-D-glucan; 2',3'-Cyclic AMP; 2',3'-Cyclic CMP; 2',3'-Cyclic GMP; 2',3'-Cyclic UMP; 2,5-diketo-D-gluconate; 2-Aminoethylphosphonate; N 2 methyl 3 5 dinitrophenyl 4 methyl 3 5 dinitroaniline; 2 methylpropanoic acid; N N bis 3 5 dinitrotolyl amine; 3 AMP; 3 CMP; 3 methylbutanoic acid; 3 UMP; 4-Aminobutanoate; 4-Amino-5-hydroxymethyl-2-methylpyrimidine; Trans 4 Hydroxy L proline; 5'-deoxyribose; 5-Methylcytosine; 5-Methylthio-D-ribose; L-alanine-L-glutamate; 4-aminobenzoate-glutamate; L Arabinitol; L Arabinitol; Acetaldehyde; N-Acetyl-D-glucosamine; N-Acetyl-L-glutamate; R Acetoin; Adenine; D-Alanine; L-Alanine; Alginate 5 units of D mannuronate completelly acetylated; L-Arabinose; Alpha-L-Arabinan (3 subunits); L-Arginine; L-Asparagine; L-Aspartate; Biotin; Benzoate; Calcium; L-Carnosine; Cellobiose; Choline; Choline sulfate; Chorismate; Citrate; Chloride; Carboxymycobactin T (R=8 carbon, final carbon is carboxyl group); CO2; Carbon monoxide; Co2+; 4-Cresol; Copper; L-Cysteine; DAMP; Decanoate (n-C10:0); DCMP; DGMP; DIMP C10H12N4O7P; Deoxyribose; DTMP; DUMP; 1-deoxy-D-xylulose; Enterochelin; Formaldehyde; Fe2+; Iron (Fe3+); Fe(III)dicitrate; Ferrypyoverdine P putida KT2440 specific; Fe-enterobactin; Folate; D-Fructose; L-Fucose; Fumarate; Sn-Glycero-3-phosphocholine; Glycerophosphoglycerol; Glycerophosphoserine; Beta D-Galactose; D-Galactose; Galactomannan(n=4 repeat units mannose, alpha-1,4 man); Galactomannan(n=6 repeat units mannose, alpha-1,4 man); D-Galacturonate; Glycolaldehyde; D-Glucose; Glucomannan (n=4 repeat units, glc beta-1,4 man); Glucomannan (n=6 repeat units, glc beta-1,4 man); D-Glucuronate; L-Glutamine; L-Glutamate; Beta-1,3/1,4-glucan (Barley, n=4, Glc beta1->3,4 Glc); Beta-1,3/1,4-glucan (Barley, n=6, Glc beta1->3,4 Glc); Glycine; Glycine betaine; Glycerol 2-phosphate; Glycerol 3-phosphate; Glycerol; Glycolate; Oxidized glutathione; Reduced glutathione; Guanine; Hydrogen peroxide; H2O; Hydrogen sulfide; H+; Hydroxylamine; Bicarbonate; L-Histidine; Hexanoate (n-C6:0); Isobutanol; L-Isoleucine; IMP; Indole; Myo-Inositol; Iron bound extracellular staphyloferrin A; Iron bound extracellular staphyloferrin B; Potassium; D-Lactate; L-Lactate; Lactose; L-Leucine; Lipoate; Laminaribiose; L-Lysine; M-Xylene; D-Malate; L-Malate; D-Mannose; 2(alpha-D-Mannosyl)-D-glycerate; Mannotetraose; Melibiose; Methanol; D-Methionine; L-Methionine; 1-O-methyl-Beta-D-glucuronate; L methionine R oxide; L Methionine S oxide; Magnesium; Manganese; Molybdate; Methanesulfonate; Nitrogen; Ammonium; Nitrite; Nitrate; Nitric oxide; O2; Octadecenoate (n-C18:1); Octanoate (n-C8:0); Ornithine; Oxalate.
Boundary reactions, extracellular space, both ways: P-methyltoluene; Phenylacetaldehyde; Phenylethyl alcohol; Phenethylamine; L-Phenylalanine; Protoheme; Phosphate; Pimelate; Diphosphate; Phosphonate; L-Proline; L-Prolinylglycine; O-Phospho-L-serine; Pentanoate; Putrescine; Pyoverdine P putida specific; Alpha-D-Ribose 5-phosphate; Raffinose; D-Ribose; Riboflavin C17H20N4O6; L-Rhamnose; Sulfur; Salicylate; Salmochelin-S4; Salmochelin-S4-Fe-III; D-Sorbitol; Selenate; D-Serine; L-Serine; Siroheme; Selenite; Sulfate; Spermidine; Staphyloferrin A; Staphyloferrin B; Succinate; D-tartrate; Thiamin; L-Threonine; L-Threonine O-3-phosphate; Thymine; 2 4 6 Trinitrotoluene; Toluene; Trehalose; L-Tryptophan; Trithionate; L-Tyrosine; Undecaprenyl diphosphate; Undecaprenyl phosphate; UDPglucose; Uracil; Urate; Urea; L-Valine; Xanthine; Xanthosine 5'-phosphate; Xylotriose; D-Xylose; Xylan (4 backbone units, 1 glcur side chain); Xylobiose; Zinc.